reconC (resendislab/Modeling_Heterogeneity_Cancer_Metabolism_MICOM): Purine synthesis
Organism: Homo sapiens
8 reactions and 5 genes.

- SAICAR(4-) → fumarate(2-) + 5-amino-1-(5-phospho-D-ribosyl)imidazole-4-carboxamide(2-) in the cytoplasm. adenylosuccinate lyase (EC 4.3.2.2), encoded by ADSL [HGNC:291]. PMID 1302001, 2004782.
- 10-formyltetrahydrofolate(2-) + 5-amino-1-(5-phospho-D-ribosyl)imidazole-4-carboxamide(2-) ⇌ 5-formamido-1-(5-phospho-D-ribosyl)imidazole-4-carboxamide(2-) + (6S)-5,6,7,8-tetrahydrofolate(2-) in the cytoplasm. phosphoribosylaminoimidazolecarboxamide formyltransferase (EC 2.1.2.3), encoded by ATIC [HGNC:794]. PMID 11948179, 14966129, 9378707.
- H2O + IMP(2-) ⇌ 5-formamido-1-(5-phospho-D-ribosyl)imidazole-4-carboxamide(2-) in the cytoplasm. IMP cyclohydrolase (EC 3.5.4.10), encoded by ATIC [HGNC:794]. PMID 11948179, 14966129, 9378707.
- 10-formyltetrahydrofolate(2-) + N(1)-(5-phospho-D-ribosyl)glycinamide(1-) ⇌ H+ + (6S)-5,6,7,8-tetrahydrofolate(2-) + N(2)-formyl-N(1)-(5-phospho-D-ribosyl)glycinamide(2-) in the cytoplasm. phosphoribosylglycinamide formyltransferase (EC 2.1.2.2), encoded by GART [HGNC:4163]. PMID 12450384, 2183217, 9328467, 9473452.
- H2O + ATP(4-) + L-glutamine + N(2)-formyl-N(1)-(5-phospho-D-ribosyl)glycinamide(2-) → ADP(3-) + H+ + phosphate + L-glutamate(1-) + 2-formamido-N(1)-(5-O-phosphonato-D-ribosyl)acetamidine in the cytoplasm. phosphoribosylformylglycinamidine synthase (EC 6.3.5.3), encoded by PFAS [HGNC:8863].
- ATP(4-) + glycine + 5-phospho-beta-D-ribosylaminium(1-) ⇌ ADP(3-) + H+ + phosphate + N(1)-(5-phospho-D-ribosyl)glycinamide(1-) in the cytoplasm. phosphoribosylglycinamide synthase (EC 6.3.4.13), encoded by GART [HGNC:4163].
- ATP(4-) + 2-formamido-N(1)-(5-O-phosphonato-D-ribosyl)acetamidine ⇌ ADP(3-) + 2 H+ + phosphate + 5-amino-1-(5-phosphonato-D-ribosyl)imidazol-3-ium in the cytoplasm. 2-(Formamido)-N1-(5-phosphoribosyl)acetamidine cyclo-ligase (ADP-forming) Purine metabolism EC:6.3.3.1, encoded by GART [HGNC:4163]. PMID 4084560.
- H2O + 5-O-phosphonato-alpha-D-ribofuranosyl diphosphate(5-) + L-glutamine → L-glutamate(1-) + diphosphate(3-) + 5-phospho-beta-D-ribosylaminium(1-) in the cytoplasm. glutamine phosphoribosyldiphosphate amidotransferase (EC 2.4.2.14), encoded by PPAT [HGNC:9238]. PMID 8106516, 8380692, 9108165.

Genes: ADSL, ATIC, GART, PPAT, PFAS